Alternate Carbon and Nitrogen source, Amines and Polyamines Metabolism in an organism or community that the file does not name
Subsystem of W291_S157.asm1 (Gibbons-Lab/2023_cdiff_venturelli), a genome-scale metabolic model of an organism or community that the file does not name. It holds 10 reactions and 2 genes.
The model file names no subsystems; reactions are grouped by the subsystem or pathway that their identifiers have in BiGG, VMH, KEGG or MetaCyc, so a group may be only a fragment of its pathway.

- Betaine aldehyde + H2O + NADP+ => Glycine betaine + 2 H+ + NADPH in the cytosol. Betaine-aldehyde dehydrogenase (EC 1.2.1.8), no gene assigned.
- Glycine betaine + H2O + O2 => N,N-Dimethylglycine + Formaldehyde + Hydrogen peroxide in the cytosol. Glycine betaine demethylase, encoded by W291_S157_k141_142_299.
- N,N-Dimethylglycine + H2O + NAD+ <=> Formaldehyde + H+ + NADH + Sarcosine in the cytosol. Dimethylglycine dehydrogenase, no gene assigned.
- O2 + Sarcosine + 5,6,7,8-Tetrahydrofolate => Glycine + Hydrogen peroxide + 5,10-Methylenetetrahydrofolate in the cytosol. Sarcosine oxidase  tetrahydrofolate dependent, no gene assigned.
- Choline sulfate + H2O => Choline + H+ + Sulfate in the cytosol. CHOLINE-SULFATASE-RXN (EC 3.1.6.6), no gene assigned.
- Creatine cytosol + H2O => Sarcosine + Urea in the cytosol. Creatinase, encoded by W291_S157_k141_79_115.
- L-Carnitine + NAD+ => 3 dehydrocarnitine + H+ + NADH in the cytosol. Carnitine 3 dehydrogenase, no gene assigned.
- 3 dehydrocarnitine + Succinyl-CoA => 3 dehydrocarnitine coenzyme A + Succinate in the cytosol. 3 oxoacid CoA transferase  Succinyl CoA dehydrocarnitine, no gene assigned.
- CoA + 3 dehydrocarnitine coenzyme A <=> Acetyl-CoA + Glycine betaine coenzyme A in the cytosol. Glycine betaine CoA C acetyltransferase, no gene assigned.
- Glycine betaine coenzyme A + H2O => CoA + Glycine betaine + H+ in the cytosol. Glycine betaine CoA thioesterase, no gene assigned.

Genes: W291_S157_k141_79_115, W291_S157_k141_142_299